Cardiolipin Biosynthesis CL(a-13:0/a-21:0/i-14:0/a-25:0)[rac] (SMP0369489)

Organism: Homo sapiens
Category: Metabolite Pathway / Metabolic

Reactions among these elements:
1. Dihydroxyacetone phosphate + NADH => Glycerol 3-phosphate + NAD; enzyme: Glycerol-3-phosphate dehydrogenase [NAD(+)], cytoplasmic (GPD1)
2. Anteisotridecanoyl-CoA + Glycerol 3-phosphate => Coenzyme A + LysoPA(a-13:0/0:0); enzyme: Glycerol-3-phosphate acyltransferase (GPAM)
3. LysoPA(a-13:0/0:0) + Anteisoheneicosanoyl-CoA => PA(a-13:0/a-21:0) + Coenzyme A; enzyme: 1-Acyl-sn-glycerol-3-phosphate acyltransferase epsilon (AGPAT5)
4. Cytidine triphosphate + PA(a-13:0/a-21:0) => Pyrophosphate + CDP-DG(a-13:0/a-21:0); enzyme: Phosphatidate cytidylyltransferase 2 (CDS2)
5. CDP-DG(a-13:0/a-21:0) + Glycerol 3-phosphate => PGP(a-13:0/a-21:0) + Cytidine monophosphate; enzyme: CDP-diacylglycerol--glycerol-3-phosphate 3-phosphatidyltransferase, mitochondrial (PGS1)

Proteins:
Glycerol-3-phosphate dehydrogenase [NAD(+)], cytoplasmic (GPD1, P21695); 1-Acyl-sn-glycerol-3-phosphate acyltransferase epsilon (AGPAT5, Q9NUQ2); Phosphatidate cytidylyltransferase 2 (CDS2, O95674); CDP-diacylglycerol--glycerol-3-phosphate 3-phosphatidyltransferase, mitochondrial (PGS1, Q32NB8); Phosphatidylglycerophosphatase and protein-tyrosine phosphatase 1 (PTPMT1, Q8WUK0); Cardiolipin synthase (CRLS1, Q9UJA2); Glycerol-3-phosphate acyltransferase

Genes in the diagram:
GPAM

Metabolites:
Anteisoheneicosanoyl-CoA; Anteisotridecanoyl-CoA; CDP-DG(a-13:0/a-21:0); CDP-DG(i-14:0/a-25:0); Coenzyme A; Cytidine monophosphate; Cytidine triphosphate; Dihydroxyacetone phosphate; Glycerol 3-phosphate; Hydrogen Ion; LysoPA(a-13:0/0:0); NAD; NADH; PA(a-13:0/a-21:0); PG(16:0/16:0); PGP(a-13:0/a-21:0); Phosphate; Pyrophosphate; Water

Summary:
Cardiolipin (CL) is an important component of the inner mitochondrial membrane where it constitutes about 20% of the total lipid composition. It is essential for the optimal function of numerous enzymes that are involved in mitochondrial energy metabolism (Wikipedia). Cardiolipin biosynthesis occurs mainly in the mitochondria, but there also exists an alternative synthesis route for CDP-diacylglycerol that takes place in the endoplasmic reticulum. This second route may supplement this pathway. All membrane-localized enzymes are coloured dark green in the image. First, dihydroxyacetone phosphate (or glycerone phosphate) from glycolysis is used by the cytosolic enzyme glycerol-3-phosphate dehydrogenase [NAD(+)] to synthesize sn-glycerol 3-phosphate. Second, the mitochondrial outer membrane enzyme glycerol-3-phosphate acyltransferase esterifies an acyl-group to the sn-1 position of sn-glycerol 3-phosphate to form 1-acyl-sn-glycerol 3-phosphate (lysophosphatidic acid or LPA). Third, the enzyme 1-acyl-sn-glycerol-3-phosphate acyltransferase converts LPA into phosphatidic acid (PA or 1,2-diacyl-sn-glycerol 3-phosphate) by esterifying an acyl-group to the sn-2 position of the glycerol backbone. PA is then transferred to the inner mitochondrial membrane to continue cardiolipin synthesis. Fourth, magnesium-dependent phosphatidate cytidylyltransferase catalyzes the conversion of PA into CDP-diacylglycerol. Fifth, CDP-diacylglycerol--glycerol-3-phosphate 3-phosphatidyltransferase synthesizes phosphatidylglycerophosphate (PGP). Sixth, phosphatidylglycerophosphatase and protein-tyrosine phosphatase dephosphorylates PGP to form phosphatidylglycerol (PG). Last, cardiolipin synthase catalyzes the synthesis of cardiolipin by transferring a phosphatidyl group from a second CDP-diacylglycerol to PG. It requires a divalent metal cation cofactor.

References:
PMID 16678169, PMID 21173190, PMID 22409430, PMID 18238778, PMID 16460752, PMID 24549054, PMID 7772607, PMID 14702039, PMID 17974005